Model Exported from COBRA Toolbox (emilpaulitz/PCM): Lightreactions (part 8 of 52)
Organism: an organism or community that the file does not name
1629 reactions and 110 genes.

- H2O, water [chloroplast] + Adenosine 5-triphosphate [chloroplast] + 3 H+, proton [chloroplast] + 0.0328775 prot_G01636 [chloroplast] + 0.00481268 prot_G01697 [chloroplast] + 0.00463818 prot_G01715 [chloroplast] + 0.0162728 prot_G01727 [chloroplast] + 0.032 prot_G01736 [chloroplast] + 0.0149979 prot_P56759 [chloroplast] -> Adenosine 5-diphosphate [chloroplast] + Orthophosphate [chloroplast] + 4 H+, proton [thylakoidLumen]. ATPase (reversible) (EC 3.6.3.14), encoded by ATSah_0_CG10280 and ATSah_0_CG10400 and ATSah_0_CG10730 and ATSah_0_CG11400 and ATSah_0_CG11410 and AtCg00130.
- Adenosine 5-diphosphate [chloroplast] + Orthophosphate [chloroplast] + 4 H+, proton [thylakoidLumen] + 0.0328775 prot_G01576 [chloroplast] + 0.0162728 prot_G01585 [chloroplast] + 0.0320114 prot_G01710 [chloroplast] + 0.00463818 prot_G01715 [chloroplast] + 0.00481268 prot_G01720 [chloroplast] + 0.0149979 prot_P56759 [chloroplast] -> H2O, water [chloroplast] + Adenosine 5-triphosphate [chloroplast] + 3 H+, proton [chloroplast]. ATPase (EC 3.6.3.14), encoded by ATSah_0_CG10290 and ATSah_0_CG10390 and ATSah_0_CG10720 and ATSah_0_CG11390 and ATSah_0_CG11400 and AtCg00130.
- H2O, water [chloroplast] + Adenosine 5-triphosphate [chloroplast] + 3 H+, proton [chloroplast] + 0.0328775 prot_G01576 [chloroplast] + 0.0162728 prot_G01585 [chloroplast] + 0.0320114 prot_G01710 [chloroplast] + 0.00463818 prot_G01715 [chloroplast] + 0.00481268 prot_G01720 [chloroplast] + 0.0149979 prot_P56759 [chloroplast] -> Adenosine 5-diphosphate [chloroplast] + Orthophosphate [chloroplast] + 4 H+, proton [thylakoidLumen]. ATPase (reversible) (EC 3.6.3.14), encoded by ATSah_0_CG10290 and ATSah_0_CG10390 and ATSah_0_CG10720 and ATSah_0_CG11390 and ATSah_0_CG11400 and AtCg00130.
- Adenosine 5-diphosphate [chloroplast] + Orthophosphate [chloroplast] + 4 H+, proton [thylakoidLumen] + 0.0328775 prot_G01576 [chloroplast] + 0.0162728 prot_G01585 [chloroplast] + 0.00481268 prot_G01697 [chloroplast] + 0.00463818 prot_G01715 [chloroplast] + 0.032 prot_G01736 [chloroplast] + 0.0149979 prot_P56759 [chloroplast] -> H2O, water [chloroplast] + Adenosine 5-triphosphate [chloroplast] + 3 H+, proton [chloroplast]. ATPase (EC 3.6.3.14), encoded by ATSah_0_CG10280 and ATSah_0_CG10390 and ATSah_0_CG10730 and ATSah_0_CG11390 and ATSah_0_CG11400 and AtCg00130.
- H2O, water [chloroplast] + Adenosine 5-triphosphate [chloroplast] + 3 H+, proton [chloroplast] + 0.0328775 prot_G01576 [chloroplast] + 0.0162728 prot_G01585 [chloroplast] + 0.00481268 prot_G01697 [chloroplast] + 0.00463818 prot_G01715 [chloroplast] + 0.032 prot_G01736 [chloroplast] + 0.0149979 prot_P56759 [chloroplast] -> Adenosine 5-diphosphate [chloroplast] + Orthophosphate [chloroplast] + 4 H+, proton [thylakoidLumen]. ATPase (reversible) (EC 3.6.3.14), encoded by ATSah_0_CG10280 and ATSah_0_CG10390 and ATSah_0_CG10730 and ATSah_0_CG11390 and ATSah_0_CG11400 and AtCg00130.
- Adenosine 5-diphosphate [chloroplast] + Orthophosphate [chloroplast] + 4 H+, proton [thylakoidLumen] + 0.0162728 prot_G01585 [chloroplast] + 0.0328775 prot_G01682 [chloroplast] + 0.0320114 prot_G01710 [chloroplast] + 0.00463818 prot_G01715 [chloroplast] + 0.00481268 prot_G01720 [chloroplast] + 0.0149979 prot_P56759 [chloroplast] -> H2O, water [chloroplast] + Adenosine 5-triphosphate [chloroplast] + 3 H+, proton [chloroplast]. ATPase (EC 3.6.3.14), encoded by ATSah_0_CG10290 and ATSah_0_CG10350 and ATSah_0_CG10720 and ATSah_0_CG11390 and ATSah_0_CG11400 and AtCg00130.
- H2O, water [chloroplast] + Adenosine 5-triphosphate [chloroplast] + 3 H+, proton [chloroplast] + 0.0162728 prot_G01585 [chloroplast] + 0.0328775 prot_G01682 [chloroplast] + 0.0320114 prot_G01710 [chloroplast] + 0.00463818 prot_G01715 [chloroplast] + 0.00481268 prot_G01720 [chloroplast] + 0.0149979 prot_P56759 [chloroplast] -> Adenosine 5-diphosphate [chloroplast] + Orthophosphate [chloroplast] + 4 H+, proton [thylakoidLumen]. ATPase (reversible) (EC 3.6.3.14), encoded by ATSah_0_CG10290 and ATSah_0_CG10350 and ATSah_0_CG10720 and ATSah_0_CG11390 and ATSah_0_CG11400 and AtCg00130.
- Adenosine 5-diphosphate [chloroplast] + Orthophosphate [chloroplast] + 4 H+, proton [thylakoidLumen] + 0.0162728 prot_G01585 [chloroplast] + 0.0328775 prot_G01682 [chloroplast] + 0.00481268 prot_G01697 [chloroplast] + 0.00463818 prot_G01715 [chloroplast] + 0.032 prot_G01736 [chloroplast] + 0.0149979 prot_P56759 [chloroplast] -> H2O, water [chloroplast] + Adenosine 5-triphosphate [chloroplast] + 3 H+, proton [chloroplast]. ATPase (EC 3.6.3.14), encoded by ATSah_0_CG10280 and ATSah_0_CG10350 and ATSah_0_CG10730 and ATSah_0_CG11390 and ATSah_0_CG11400 and AtCg00130.
- H2O, water [chloroplast] + Adenosine 5-triphosphate [chloroplast] + 3 H+, proton [chloroplast] + 0.0162728 prot_G01585 [chloroplast] + 0.0328775 prot_G01682 [chloroplast] + 0.00481268 prot_G01697 [chloroplast] + 0.00463818 prot_G01715 [chloroplast] + 0.032 prot_G01736 [chloroplast] + 0.0149979 prot_P56759 [chloroplast] -> Adenosine 5-diphosphate [chloroplast] + Orthophosphate [chloroplast] + 4 H+, proton [thylakoidLumen]. ATPase (reversible) (EC 3.6.3.14), encoded by ATSah_0_CG10280 and ATSah_0_CG10350 and ATSah_0_CG10730 and ATSah_0_CG11390 and ATSah_0_CG11400 and AtCg00130.
- Adenosine 5-diphosphate [chloroplast] + Orthophosphate [chloroplast] + 4 H+, proton [thylakoidLumen] + 0.00481268 prot_G01586 [chloroplast] + 0.0328775 prot_G01636 [chloroplast] + 0.0162728 prot_G01638 [chloroplast] + 0.0320114 prot_G01710 [chloroplast] + 0.00463818 prot_G01715 [chloroplast] + 0.0149979 prot_P56759 [chloroplast] -> H2O, water [chloroplast] + Adenosine 5-triphosphate [chloroplast] + 3 H+, proton [chloroplast]. ATPase (EC 3.6.3.14), encoded by ATSah_0_CG10170 and ATSah_0_CG10290 and ATSah_0_CG10800 and ATSah_0_CG11400 and ATSah_0_CG11410 and AtCg00130.
- H2O, water [chloroplast] + Adenosine 5-triphosphate [chloroplast] + 3 H+, proton [chloroplast] + 0.00481268 prot_G01586 [chloroplast] + 0.0328775 prot_G01636 [chloroplast] + 0.0162728 prot_G01638 [chloroplast] + 0.0320114 prot_G01710 [chloroplast] + 0.00463818 prot_G01715 [chloroplast] + 0.0149979 prot_P56759 [chloroplast] -> Adenosine 5-diphosphate [chloroplast] + Orthophosphate [chloroplast] + 4 H+, proton [thylakoidLumen]. ATPase (reversible) (EC 3.6.3.14), encoded by ATSah_0_CG10170 and ATSah_0_CG10290 and ATSah_0_CG10800 and ATSah_0_CG11400 and ATSah_0_CG11410 and AtCg00130.
- Adenosine 5-diphosphate [chloroplast] + Orthophosphate [chloroplast] + 4 H+, proton [thylakoidLumen] + 0.0328775 prot_G01636 [chloroplast] + 0.0162728 prot_G01638 [chloroplast] + 0.032 prot_G01667 [chloroplast] + 0.00481268 prot_G01697 [chloroplast] + 0.00463818 prot_G01715 [chloroplast] + 0.0149979 prot_P56759 [chloroplast] -> H2O, water [chloroplast] + Adenosine 5-triphosphate [chloroplast] + 3 H+, proton [chloroplast]. ATPase (EC 3.6.3.14), encoded by ATSah_0_CG10170 and ATSah_0_CG10280 and ATSah_0_CG10810 and ATSah_0_CG11400 and ATSah_0_CG11410 and AtCg00130.
- H2O, water [chloroplast] + Adenosine 5-triphosphate [chloroplast] + 3 H+, proton [chloroplast] + 0.0328775 prot_G01636 [chloroplast] + 0.0162728 prot_G01638 [chloroplast] + 0.032 prot_G01667 [chloroplast] + 0.00481268 prot_G01697 [chloroplast] + 0.00463818 prot_G01715 [chloroplast] + 0.0149979 prot_P56759 [chloroplast] -> Adenosine 5-diphosphate [chloroplast] + Orthophosphate [chloroplast] + 4 H+, proton [thylakoidLumen]. ATPase (reversible) (EC 3.6.3.14), encoded by ATSah_0_CG10170 and ATSah_0_CG10280 and ATSah_0_CG10810 and ATSah_0_CG11400 and ATSah_0_CG11410 and AtCg00130.
- Adenosine 5-diphosphate [chloroplast] + Orthophosphate [chloroplast] + 4 H+, proton [thylakoidLumen] + 0.0162728 prot_G01585 [chloroplast] + 0.00481268 prot_G01586 [chloroplast] + 0.0320114 prot_G01710 [chloroplast] + 0.00463818 prot_G01715 [chloroplast] + 0.0328775 prot_G01716 [chloroplast] + 0.0149979 prot_P56759 [chloroplast] -> H2O, water [chloroplast] + Adenosine 5-triphosphate [chloroplast] + 3 H+, proton [chloroplast]. ATPase (EC 3.6.3.14), encoded by ATSah_0_CG10160 and ATSah_0_CG10290 and ATSah_0_CG10800 and ATSah_0_CG11390 and ATSah_0_CG11400 and AtCg00130.
- H2O, water [chloroplast] + Adenosine 5-triphosphate [chloroplast] + 3 H+, proton [chloroplast] + 0.0162728 prot_G01585 [chloroplast] + 0.00481268 prot_G01586 [chloroplast] + 0.0320114 prot_G01710 [chloroplast] + 0.00463818 prot_G01715 [chloroplast] + 0.0328775 prot_G01716 [chloroplast] + 0.0149979 prot_P56759 [chloroplast] -> Adenosine 5-diphosphate [chloroplast] + Orthophosphate [chloroplast] + 4 H+, proton [thylakoidLumen]. ATPase (reversible) (EC 3.6.3.14), encoded by ATSah_0_CG10160 and ATSah_0_CG10290 and ATSah_0_CG10800 and ATSah_0_CG11390 and ATSah_0_CG11400 and AtCg00130.
- Adenosine 5-diphosphate [chloroplast] + Orthophosphate [chloroplast] + 4 H+, proton [thylakoidLumen] + 0.0162728 prot_G01585 [chloroplast] + 0.032 prot_G01667 [chloroplast] + 0.00481268 prot_G01697 [chloroplast] + 0.00463818 prot_G01715 [chloroplast] + 0.0328775 prot_G01716 [chloroplast] + 0.0149979 prot_P56759 [chloroplast] -> H2O, water [chloroplast] + Adenosine 5-triphosphate [chloroplast] + 3 H+, proton [chloroplast]. ATPase (EC 3.6.3.14), encoded by ATSah_0_CG10160 and ATSah_0_CG10280 and ATSah_0_CG10810 and ATSah_0_CG11390 and ATSah_0_CG11400 and AtCg00130.
- H2O, water [chloroplast] + Adenosine 5-triphosphate [chloroplast] + 3 H+, proton [chloroplast] + 0.0162728 prot_G01585 [chloroplast] + 0.032 prot_G01667 [chloroplast] + 0.00481268 prot_G01697 [chloroplast] + 0.00463818 prot_G01715 [chloroplast] + 0.0328775 prot_G01716 [chloroplast] + 0.0149979 prot_P56759 [chloroplast] -> Adenosine 5-diphosphate [chloroplast] + Orthophosphate [chloroplast] + 4 H+, proton [thylakoidLumen]. ATPase (reversible) (EC 3.6.3.14), encoded by ATSah_0_CG10160 and ATSah_0_CG10280 and ATSah_0_CG10810 and ATSah_0_CG11390 and ATSah_0_CG11400 and AtCg00130.
- Adenosine 5-diphosphate [chloroplast] + Orthophosphate [chloroplast] + 4 H+, proton [thylakoidLumen] + 0.0328775 prot_G01636 [chloroplast] + 0.0162728 prot_G01638 [chloroplast] + 0.0320114 prot_G01710 [chloroplast] + 0.00463818 prot_G01715 [chloroplast] + 0.00481268 prot_G01720 [chloroplast] + 0.0149979 prot_P56759 [chloroplast] -> H2O, water [chloroplast] + Adenosine 5-triphosphate [chloroplast] + 3 H+, proton [chloroplast]. ATPase (EC 3.6.3.14), encoded by ATSah_0_CG10170 and ATSah_0_CG10290 and ATSah_0_CG10720 and ATSah_0_CG11400 and ATSah_0_CG11410 and AtCg00130.
- H2O, water [chloroplast] + Adenosine 5-triphosphate [chloroplast] + 3 H+, proton [chloroplast] + 0.0328775 prot_G01636 [chloroplast] + 0.0162728 prot_G01638 [chloroplast] + 0.0320114 prot_G01710 [chloroplast] + 0.00463818 prot_G01715 [chloroplast] + 0.00481268 prot_G01720 [chloroplast] + 0.0149979 prot_P56759 [chloroplast] -> Adenosine 5-diphosphate [chloroplast] + Orthophosphate [chloroplast] + 4 H+, proton [thylakoidLumen]. ATPase (reversible) (EC 3.6.3.14), encoded by ATSah_0_CG10170 and ATSah_0_CG10290 and ATSah_0_CG10720 and ATSah_0_CG11400 and ATSah_0_CG11410 and AtCg00130.
- Adenosine 5-diphosphate [chloroplast] + Orthophosphate [chloroplast] + 4 H+, proton [thylakoidLumen] + 0.0162728 prot_G01585 [chloroplast] + 0.0328775 prot_G01636 [chloroplast] + 0.00481268 prot_G01697 [chloroplast] + 0.00463818 prot_G01715 [chloroplast] + 0.032 prot_G01736 [chloroplast] + 0.0149979 prot_P56759 [chloroplast] -> H2O, water [chloroplast] + Adenosine 5-triphosphate [chloroplast] + 3 H+, proton [chloroplast]. ATPase (EC 3.6.3.14), encoded by ATSah_0_CG10280 and ATSah_0_CG10730 and ATSah_0_CG11390 and ATSah_0_CG11400 and ATSah_0_CG11410 and AtCg00130.
- H2O, water [chloroplast] + Adenosine 5-triphosphate [chloroplast] + 3 H+, proton [chloroplast] + 0.0162728 prot_G01585 [chloroplast] + 0.0328775 prot_G01636 [chloroplast] + 0.00481268 prot_G01697 [chloroplast] + 0.00463818 prot_G01715 [chloroplast] + 0.032 prot_G01736 [chloroplast] + 0.0149979 prot_P56759 [chloroplast] -> Adenosine 5-diphosphate [chloroplast] + Orthophosphate [chloroplast] + 4 H+, proton [thylakoidLumen]. ATPase (reversible) (EC 3.6.3.14), encoded by ATSah_0_CG10280 and ATSah_0_CG10730 and ATSah_0_CG11390 and ATSah_0_CG11400 and ATSah_0_CG11410 and AtCg00130.
- Adenosine 5-diphosphate [chloroplast] + Orthophosphate [chloroplast] + 4 H+, proton [thylakoidLumen] + 0.0328775 prot_G01636 [chloroplast] + 0.0162728 prot_G01638 [chloroplast] + 0.00481268 prot_G01697 [chloroplast] + 0.00463818 prot_G01715 [chloroplast] + 0.032 prot_G01736 [chloroplast] + 0.0149979 prot_P56759 [chloroplast] -> H2O, water [chloroplast] + Adenosine 5-triphosphate [chloroplast] + 3 H+, proton [chloroplast]. ATPase (EC 3.6.3.14), encoded by ATSah_0_CG10170 and ATSah_0_CG10280 and ATSah_0_CG10730 and ATSah_0_CG11400 and ATSah_0_CG11410 and AtCg00130.
- H2O, water [chloroplast] + Adenosine 5-triphosphate [chloroplast] + 3 H+, proton [chloroplast] + 0.0328775 prot_G01636 [chloroplast] + 0.0162728 prot_G01638 [chloroplast] + 0.00481268 prot_G01697 [chloroplast] + 0.00463818 prot_G01715 [chloroplast] + 0.032 prot_G01736 [chloroplast] + 0.0149979 prot_P56759 [chloroplast] -> Adenosine 5-diphosphate [chloroplast] + Orthophosphate [chloroplast] + 4 H+, proton [thylakoidLumen]. ATPase (reversible) (EC 3.6.3.14), encoded by ATSah_0_CG10170 and ATSah_0_CG10280 and ATSah_0_CG10730 and ATSah_0_CG11400 and ATSah_0_CG11410 and AtCg00130.
- Adenosine 5-diphosphate [chloroplast] + Orthophosphate [chloroplast] + 4 H+, proton [thylakoidLumen] + 0.0162728 prot_G01585 [chloroplast] + 0.0320114 prot_G01710 [chloroplast] + 0.00463818 prot_G01715 [chloroplast] + 0.0328775 prot_G01716 [chloroplast] + 0.00481268 prot_G01720 [chloroplast] + 0.0149979 prot_P56759 [chloroplast] -> H2O, water [chloroplast] + Adenosine 5-triphosphate [chloroplast] + 3 H+, proton [chloroplast]. ATPase (EC 3.6.3.14), encoded by ATSah_0_CG10160 and ATSah_0_CG10290 and ATSah_0_CG10720 and ATSah_0_CG11390 and ATSah_0_CG11400 and AtCg00130.
- H2O, water [chloroplast] + Adenosine 5-triphosphate [chloroplast] + 3 H+, proton [chloroplast] + 0.0162728 prot_G01585 [chloroplast] + 0.0320114 prot_G01710 [chloroplast] + 0.00463818 prot_G01715 [chloroplast] + 0.0328775 prot_G01716 [chloroplast] + 0.00481268 prot_G01720 [chloroplast] + 0.0149979 prot_P56759 [chloroplast] -> Adenosine 5-diphosphate [chloroplast] + Orthophosphate [chloroplast] + 4 H+, proton [thylakoidLumen]. ATPase (reversible) (EC 3.6.3.14), encoded by ATSah_0_CG10160 and ATSah_0_CG10290 and ATSah_0_CG10720 and ATSah_0_CG11390 and ATSah_0_CG11400 and AtCg00130.
- Adenosine 5-diphosphate [chloroplast] + Orthophosphate [chloroplast] + 4 H+, proton [thylakoidLumen] + 0.0162728 prot_G01585 [chloroplast] + 0.00481268 prot_G01697 [chloroplast] + 0.00463818 prot_G01715 [chloroplast] + 0.0328775 prot_G01716 [chloroplast] + 0.032 prot_G01736 [chloroplast] + 0.0149979 prot_P56759 [chloroplast] -> H2O, water [chloroplast] + Adenosine 5-triphosphate [chloroplast] + 3 H+, proton [chloroplast]. ATPase (EC 3.6.3.14), encoded by ATSah_0_CG10160 and ATSah_0_CG10280 and ATSah_0_CG10730 and ATSah_0_CG11390 and ATSah_0_CG11400 and AtCg00130.
- H2O, water [chloroplast] + Adenosine 5-triphosphate [chloroplast] + 3 H+, proton [chloroplast] + 0.0162728 prot_G01585 [chloroplast] + 0.00481268 prot_G01697 [chloroplast] + 0.00463818 prot_G01715 [chloroplast] + 0.0328775 prot_G01716 [chloroplast] + 0.032 prot_G01736 [chloroplast] + 0.0149979 prot_P56759 [chloroplast] -> Adenosine 5-diphosphate [chloroplast] + Orthophosphate [chloroplast] + 4 H+, proton [thylakoidLumen]. ATPase (reversible) (EC 3.6.3.14), encoded by ATSah_0_CG10160 and ATSah_0_CG10280 and ATSah_0_CG10730 and ATSah_0_CG11390 and ATSah_0_CG11400 and AtCg00130.
- Adenosine 5-diphosphate [chloroplast] + Orthophosphate [chloroplast] + 4 H+, proton [thylakoidLumen] + 0.00481268 prot_G01586 [chloroplast] + 0.0328775 prot_G01636 [chloroplast] + 0.0162728 prot_G01708 [chloroplast] + 0.0320114 prot_G01710 [chloroplast] + 0.00463818 prot_G01715 [chloroplast] + 0.0149979 prot_P56759 [chloroplast] -> H2O, water [chloroplast] + Adenosine 5-triphosphate [chloroplast] + 3 H+, proton [chloroplast]. ATPase (EC 3.6.3.14), encoded by ATSah_0_CG10060 and ATSah_0_CG10290 and ATSah_0_CG10800 and ATSah_0_CG11400 and ATSah_0_CG11410 and AtCg00130.
- H2O, water [chloroplast] + Adenosine 5-triphosphate [chloroplast] + 3 H+, proton [chloroplast] + 0.00481268 prot_G01586 [chloroplast] + 0.0328775 prot_G01636 [chloroplast] + 0.0162728 prot_G01708 [chloroplast] + 0.0320114 prot_G01710 [chloroplast] + 0.00463818 prot_G01715 [chloroplast] + 0.0149979 prot_P56759 [chloroplast] -> Adenosine 5-diphosphate [chloroplast] + Orthophosphate [chloroplast] + 4 H+, proton [thylakoidLumen]. ATPase (reversible) (EC 3.6.3.14), encoded by ATSah_0_CG10060 and ATSah_0_CG10290 and ATSah_0_CG10800 and ATSah_0_CG11400 and ATSah_0_CG11410 and AtCg00130.
- Adenosine 5-diphosphate [chloroplast] + Orthophosphate [chloroplast] + 4 H+, proton [thylakoidLumen] + 0.0328775 prot_G01636 [chloroplast] + 0.032 prot_G01667 [chloroplast] + 0.00481268 prot_G01697 [chloroplast] + 0.0162728 prot_G01708 [chloroplast] + 0.00463818 prot_G01715 [chloroplast] + 0.0149979 prot_P56759 [chloroplast] -> H2O, water [chloroplast] + Adenosine 5-triphosphate [chloroplast] + 3 H+, proton [chloroplast]. ATPase (EC 3.6.3.14), encoded by ATSah_0_CG10060 and ATSah_0_CG10280 and ATSah_0_CG10810 and ATSah_0_CG11400 and ATSah_0_CG11410 and AtCg00130.
- H2O, water [chloroplast] + Adenosine 5-triphosphate [chloroplast] + 3 H+, proton [chloroplast] + 0.0328775 prot_G01636 [chloroplast] + 0.032 prot_G01667 [chloroplast] + 0.00481268 prot_G01697 [chloroplast] + 0.0162728 prot_G01708 [chloroplast] + 0.00463818 prot_G01715 [chloroplast] + 0.0149979 prot_P56759 [chloroplast] -> Adenosine 5-diphosphate [chloroplast] + Orthophosphate [chloroplast] + 4 H+, proton [thylakoidLumen]. ATPase (reversible) (EC 3.6.3.14), encoded by ATSah_0_CG10060 and ATSah_0_CG10280 and ATSah_0_CG10810 and ATSah_0_CG11400 and ATSah_0_CG11410 and AtCg00130.
- Adenosine 5-diphosphate [chloroplast] + Orthophosphate [chloroplast] + 4 H+, proton [thylakoidLumen] + 0.0162728 prot_G01585 [chloroplast] + 0.00481268 prot_G01586 [chloroplast] + 0.0328775 prot_G01660 [chloroplast] + 0.0320114 prot_G01710 [chloroplast] + 0.00463818 prot_G01715 [chloroplast] + 0.0149979 prot_P56759 [chloroplast] -> H2O, water [chloroplast] + Adenosine 5-triphosphate [chloroplast] + 3 H+, proton [chloroplast]. ATPase (EC 3.6.3.14), encoded by ATSah_0_CG10050 and ATSah_0_CG10290 and ATSah_0_CG10800 and ATSah_0_CG11390 and ATSah_0_CG11400 and AtCg00130.
- H2O, water [chloroplast] + Adenosine 5-triphosphate [chloroplast] + 3 H+, proton [chloroplast] + 0.0162728 prot_G01585 [chloroplast] + 0.00481268 prot_G01586 [chloroplast] + 0.0328775 prot_G01660 [chloroplast] + 0.0320114 prot_G01710 [chloroplast] + 0.00463818 prot_G01715 [chloroplast] + 0.0149979 prot_P56759 [chloroplast] -> Adenosine 5-diphosphate [chloroplast] + Orthophosphate [chloroplast] + 4 H+, proton [thylakoidLumen]. ATPase (reversible) (EC 3.6.3.14), encoded by ATSah_0_CG10050 and ATSah_0_CG10290 and ATSah_0_CG10800 and ATSah_0_CG11390 and ATSah_0_CG11400 and AtCg00130.
- Adenosine 5-diphosphate [chloroplast] + Orthophosphate [chloroplast] + 4 H+, proton [thylakoidLumen] + 0.0162728 prot_G01585 [chloroplast] + 0.0328775 prot_G01660 [chloroplast] + 0.032 prot_G01667 [chloroplast] + 0.00481268 prot_G01697 [chloroplast] + 0.00463818 prot_G01715 [chloroplast] + 0.0149979 prot_P56759 [chloroplast] -> H2O, water [chloroplast] + Adenosine 5-triphosphate [chloroplast] + 3 H+, proton [chloroplast]. ATPase (EC 3.6.3.14), encoded by ATSah_0_CG10050 and ATSah_0_CG10280 and ATSah_0_CG10810 and ATSah_0_CG11390 and ATSah_0_CG11400 and AtCg00130.
- H2O, water [chloroplast] + Adenosine 5-triphosphate [chloroplast] + 3 H+, proton [chloroplast] + 0.0162728 prot_G01585 [chloroplast] + 0.0328775 prot_G01660 [chloroplast] + 0.032 prot_G01667 [chloroplast] + 0.00481268 prot_G01697 [chloroplast] + 0.00463818 prot_G01715 [chloroplast] + 0.0149979 prot_P56759 [chloroplast] -> Adenosine 5-diphosphate [chloroplast] + Orthophosphate [chloroplast] + 4 H+, proton [thylakoidLumen]. ATPase (reversible) (EC 3.6.3.14), encoded by ATSah_0_CG10050 and ATSah_0_CG10280 and ATSah_0_CG10810 and ATSah_0_CG11390 and ATSah_0_CG11400 and AtCg00130.
- Adenosine 5-diphosphate [chloroplast] + Orthophosphate [chloroplast] + 4 H+, proton [thylakoidLumen] + 0.0328775 prot_G01576 [chloroplast] + 0.00481268 prot_G01586 [chloroplast] + 0.0162728 prot_G01655 [chloroplast] + 0.032 prot_G01667 [chloroplast] + 0.00463818 prot_G01715 [chloroplast] + 0.0149979 prot_P56759 [chloroplast] -> H2O, water [chloroplast] + Adenosine 5-triphosphate [chloroplast] + 3 H+, proton [chloroplast]. ATPase (EC 3.6.3.14), encoded by ATSah_0_CG10390 and ATSah_0_CG10520 and ATSah_0_CG10800 and ATSah_0_CG10810 and ATSah_0_CG11400 and AtCg00130.
- H2O, water [chloroplast] + Adenosine 5-triphosphate [chloroplast] + 3 H+, proton [chloroplast] + 0.0328775 prot_G01576 [chloroplast] + 0.00481268 prot_G01586 [chloroplast] + 0.0162728 prot_G01655 [chloroplast] + 0.032 prot_G01667 [chloroplast] + 0.00463818 prot_G01715 [chloroplast] + 0.0149979 prot_P56759 [chloroplast] -> Adenosine 5-diphosphate [chloroplast] + Orthophosphate [chloroplast] + 4 H+, proton [thylakoidLumen]. ATPase (reversible) (EC 3.6.3.14), encoded by ATSah_0_CG10390 and ATSah_0_CG10520 and ATSah_0_CG10800 and ATSah_0_CG10810 and ATSah_0_CG11400 and AtCg00130.
- Adenosine 5-diphosphate [chloroplast] + Orthophosphate [chloroplast] + 4 H+, proton [thylakoidLumen] + 0.0328775 prot_G01636 [chloroplast] + 0.0162728 prot_G01655 [chloroplast] + 0.00481268 prot_G01697 [chloroplast] + 0.0320114 prot_G01710 [chloroplast] + 0.00463818 prot_G01715 [chloroplast] + 0.0149979 prot_P56759 [chloroplast] -> H2O, water [chloroplast] + Adenosine 5-triphosphate [chloroplast] + 3 H+, proton [chloroplast]. ATPase (EC 3.6.3.14), encoded by ATSah_0_CG10280 and ATSah_0_CG10290 and ATSah_0_CG10520 and ATSah_0_CG11400 and ATSah_0_CG11410 and AtCg00130.
- H2O, water [chloroplast] + Adenosine 5-triphosphate [chloroplast] + 3 H+, proton [chloroplast] + 0.0328775 prot_G01636 [chloroplast] + 0.0162728 prot_G01655 [chloroplast] + 0.00481268 prot_G01697 [chloroplast] + 0.0320114 prot_G01710 [chloroplast] + 0.00463818 prot_G01715 [chloroplast] + 0.0149979 prot_P56759 [chloroplast] -> Adenosine 5-diphosphate [chloroplast] + Orthophosphate [chloroplast] + 4 H+, proton [thylakoidLumen]. ATPase (reversible) (EC 3.6.3.14), encoded by ATSah_0_CG10280 and ATSah_0_CG10290 and ATSah_0_CG10520 and ATSah_0_CG11400 and ATSah_0_CG11410 and AtCg00130.
- Adenosine 5-diphosphate [chloroplast] + Orthophosphate [chloroplast] + 4 H+, proton [thylakoidLumen] + 0.00481268 prot_G01586 [chloroplast] + 0.0162728 prot_G01655 [chloroplast] + 0.032 prot_G01667 [chloroplast] + 0.0328775 prot_G01682 [chloroplast] + 0.00463818 prot_G01715 [chloroplast] + 0.0149979 prot_P56759 [chloroplast] -> H2O, water [chloroplast] + Adenosine 5-triphosphate [chloroplast] + 3 H+, proton [chloroplast]. ATPase (EC 3.6.3.14), encoded by ATSah_0_CG10350 and ATSah_0_CG10520 and ATSah_0_CG10800 and ATSah_0_CG10810 and ATSah_0_CG11400 and AtCg00130.
- H2O, water [chloroplast] + Adenosine 5-triphosphate [chloroplast] + 3 H+, proton [chloroplast] + 0.00481268 prot_G01586 [chloroplast] + 0.0162728 prot_G01655 [chloroplast] + 0.032 prot_G01667 [chloroplast] + 0.0328775 prot_G01682 [chloroplast] + 0.00463818 prot_G01715 [chloroplast] + 0.0149979 prot_P56759 [chloroplast] -> Adenosine 5-diphosphate [chloroplast] + Orthophosphate [chloroplast] + 4 H+, proton [thylakoidLumen]. ATPase (reversible) (EC 3.6.3.14), encoded by ATSah_0_CG10350 and ATSah_0_CG10520 and ATSah_0_CG10800 and ATSah_0_CG10810 and ATSah_0_CG11400 and AtCg00130.
- Adenosine 5-diphosphate [chloroplast] + Orthophosphate [chloroplast] + 4 H+, proton [thylakoidLumen] + 0.00481268 prot_G01586 [chloroplast] + 0.0328775 prot_G01636 [chloroplast] + 0.0162728 prot_G01655 [chloroplast] + 0.032 prot_G01667 [chloroplast] + 0.00463818 prot_G01715 [chloroplast] + 0.0149979 prot_P56759 [chloroplast] -> H2O, water [chloroplast] + Adenosine 5-triphosphate [chloroplast] + 3 H+, proton [chloroplast]. ATPase (EC 3.6.3.14), encoded by ATSah_0_CG10520 and ATSah_0_CG10800 and ATSah_0_CG10810 and ATSah_0_CG11400 and ATSah_0_CG11410 and AtCg00130.
- H2O, water [chloroplast] + Adenosine 5-triphosphate [chloroplast] + 3 H+, proton [chloroplast] + 0.00481268 prot_G01586 [chloroplast] + 0.0328775 prot_G01636 [chloroplast] + 0.0162728 prot_G01655 [chloroplast] + 0.032 prot_G01667 [chloroplast] + 0.00463818 prot_G01715 [chloroplast] + 0.0149979 prot_P56759 [chloroplast] -> Adenosine 5-diphosphate [chloroplast] + Orthophosphate [chloroplast] + 4 H+, proton [thylakoidLumen]. ATPase (reversible) (EC 3.6.3.14), encoded by ATSah_0_CG10520 and ATSah_0_CG10800 and ATSah_0_CG10810 and ATSah_0_CG11400 and ATSah_0_CG11410 and AtCg00130.
- Adenosine 5-diphosphate [chloroplast] + Orthophosphate [chloroplast] + 4 H+, proton [thylakoidLumen] + 0.0328775 prot_G01636 [chloroplast] + 0.0162728 prot_G01708 [chloroplast] + 0.0320114 prot_G01710 [chloroplast] + 0.00463818 prot_G01715 [chloroplast] + 0.00481268 prot_G01720 [chloroplast] + 0.0149979 prot_P56759 [chloroplast] -> H2O, water [chloroplast] + Adenosine 5-triphosphate [chloroplast] + 3 H+, proton [chloroplast]. ATPase (EC 3.6.3.14), encoded by ATSah_0_CG10060 and ATSah_0_CG10290 and ATSah_0_CG10720 and ATSah_0_CG11400 and ATSah_0_CG11410 and AtCg00130.
- H2O, water [chloroplast] + Adenosine 5-triphosphate [chloroplast] + 3 H+, proton [chloroplast] + 0.0328775 prot_G01636 [chloroplast] + 0.0162728 prot_G01708 [chloroplast] + 0.0320114 prot_G01710 [chloroplast] + 0.00463818 prot_G01715 [chloroplast] + 0.00481268 prot_G01720 [chloroplast] + 0.0149979 prot_P56759 [chloroplast] -> Adenosine 5-diphosphate [chloroplast] + Orthophosphate [chloroplast] + 4 H+, proton [thylakoidLumen]. ATPase (reversible) (EC 3.6.3.14), encoded by ATSah_0_CG10060 and ATSah_0_CG10290 and ATSah_0_CG10720 and ATSah_0_CG11400 and ATSah_0_CG11410 and AtCg00130.
- Adenosine 5-diphosphate [chloroplast] + Orthophosphate [chloroplast] + 4 H+, proton [thylakoidLumen] + 0.0328775 prot_G01636 [chloroplast] + 0.00481268 prot_G01697 [chloroplast] + 0.0162728 prot_G01708 [chloroplast] + 0.00463818 prot_G01715 [chloroplast] + 0.032 prot_G01736 [chloroplast] + 0.0149979 prot_P56759 [chloroplast] -> H2O, water [chloroplast] + Adenosine 5-triphosphate [chloroplast] + 3 H+, proton [chloroplast]. ATPase (EC 3.6.3.14), encoded by ATSah_0_CG10060 and ATSah_0_CG10280 and ATSah_0_CG10730 and ATSah_0_CG11400 and ATSah_0_CG11410 and AtCg00130.
- H2O, water [chloroplast] + Adenosine 5-triphosphate [chloroplast] + 3 H+, proton [chloroplast] + 0.0328775 prot_G01636 [chloroplast] + 0.00481268 prot_G01697 [chloroplast] + 0.0162728 prot_G01708 [chloroplast] + 0.00463818 prot_G01715 [chloroplast] + 0.032 prot_G01736 [chloroplast] + 0.0149979 prot_P56759 [chloroplast] -> Adenosine 5-diphosphate [chloroplast] + Orthophosphate [chloroplast] + 4 H+, proton [thylakoidLumen]. ATPase (reversible) (EC 3.6.3.14), encoded by ATSah_0_CG10060 and ATSah_0_CG10280 and ATSah_0_CG10730 and ATSah_0_CG11400 and ATSah_0_CG11410 and AtCg00130.
- Adenosine 5-diphosphate [chloroplast] + Orthophosphate [chloroplast] + 4 H+, proton [thylakoidLumen] + 0.0162728 prot_G01585 [chloroplast] + 0.0328775 prot_G01660 [chloroplast] + 0.0320114 prot_G01710 [chloroplast] + 0.00463818 prot_G01715 [chloroplast] + 0.00481268 prot_G01720 [chloroplast] + 0.0149979 prot_P56759 [chloroplast] -> H2O, water [chloroplast] + Adenosine 5-triphosphate [chloroplast] + 3 H+, proton [chloroplast]. ATPase (EC 3.6.3.14), encoded by ATSah_0_CG10050 and ATSah_0_CG10290 and ATSah_0_CG10720 and ATSah_0_CG11390 and ATSah_0_CG11400 and AtCg00130.
- H2O, water [chloroplast] + Adenosine 5-triphosphate [chloroplast] + 3 H+, proton [chloroplast] + 0.0162728 prot_G01585 [chloroplast] + 0.0328775 prot_G01660 [chloroplast] + 0.0320114 prot_G01710 [chloroplast] + 0.00463818 prot_G01715 [chloroplast] + 0.00481268 prot_G01720 [chloroplast] + 0.0149979 prot_P56759 [chloroplast] -> Adenosine 5-diphosphate [chloroplast] + Orthophosphate [chloroplast] + 4 H+, proton [thylakoidLumen]. ATPase (reversible) (EC 3.6.3.14), encoded by ATSah_0_CG10050 and ATSah_0_CG10290 and ATSah_0_CG10720 and ATSah_0_CG11390 and ATSah_0_CG11400 and AtCg00130.
- Adenosine 5-diphosphate [chloroplast] + Orthophosphate [chloroplast] + 4 H+, proton [thylakoidLumen] + 0.0162728 prot_G01585 [chloroplast] + 0.0328775 prot_G01660 [chloroplast] + 0.00481268 prot_G01697 [chloroplast] + 0.00463818 prot_G01715 [chloroplast] + 0.032 prot_G01736 [chloroplast] + 0.0149979 prot_P56759 [chloroplast] -> H2O, water [chloroplast] + Adenosine 5-triphosphate [chloroplast] + 3 H+, proton [chloroplast]. ATPase (EC 3.6.3.14), encoded by ATSah_0_CG10050 and ATSah_0_CG10280 and ATSah_0_CG10730 and ATSah_0_CG11390 and ATSah_0_CG11400 and AtCg00130.
- H2O, water [chloroplast] + Adenosine 5-triphosphate [chloroplast] + 3 H+, proton [chloroplast] + 0.0162728 prot_G01585 [chloroplast] + 0.0328775 prot_G01660 [chloroplast] + 0.00481268 prot_G01697 [chloroplast] + 0.00463818 prot_G01715 [chloroplast] + 0.032 prot_G01736 [chloroplast] + 0.0149979 prot_P56759 [chloroplast] -> Adenosine 5-diphosphate [chloroplast] + Orthophosphate [chloroplast] + 4 H+, proton [thylakoidLumen]. ATPase (reversible) (EC 3.6.3.14), encoded by ATSah_0_CG10050 and ATSah_0_CG10280 and ATSah_0_CG10730 and ATSah_0_CG11390 and ATSah_0_CG11400 and AtCg00130.
- Adenosine 5-diphosphate [chloroplast] + Orthophosphate [chloroplast] + 4 H+, proton [thylakoidLumen] + 0.0328775 prot_G01576 [chloroplast] + 0.00481268 prot_G01586 [chloroplast] + 0.0162728 prot_G01655 [chloroplast] + 0.00463818 prot_G01715 [chloroplast] + 0.032 prot_G01736 [chloroplast] + 0.0149979 prot_P56759 [chloroplast] -> H2O, water [chloroplast] + Adenosine 5-triphosphate [chloroplast] + 3 H+, proton [chloroplast]. ATPase (EC 3.6.3.14), encoded by ATSah_0_CG10390 and ATSah_0_CG10520 and ATSah_0_CG10730 and ATSah_0_CG10800 and ATSah_0_CG11400 and AtCg00130.
- H2O, water [chloroplast] + Adenosine 5-triphosphate [chloroplast] + 3 H+, proton [chloroplast] + 0.0328775 prot_G01576 [chloroplast] + 0.00481268 prot_G01586 [chloroplast] + 0.0162728 prot_G01655 [chloroplast] + 0.00463818 prot_G01715 [chloroplast] + 0.032 prot_G01736 [chloroplast] + 0.0149979 prot_P56759 [chloroplast] -> Adenosine 5-diphosphate [chloroplast] + Orthophosphate [chloroplast] + 4 H+, proton [thylakoidLumen]. ATPase (reversible) (EC 3.6.3.14), encoded by ATSah_0_CG10390 and ATSah_0_CG10520 and ATSah_0_CG10730 and ATSah_0_CG10800 and ATSah_0_CG11400 and AtCg00130.
- Adenosine 5-diphosphate [chloroplast] + Orthophosphate [chloroplast] + 4 H+, proton [thylakoidLumen] + 0.0328775 prot_G01576 [chloroplast] + 0.0162728 prot_G01655 [chloroplast] + 0.032 prot_G01667 [chloroplast] + 0.00463818 prot_G01715 [chloroplast] + 0.00481268 prot_G01720 [chloroplast] + 0.0149979 prot_P56759 [chloroplast] -> H2O, water [chloroplast] + Adenosine 5-triphosphate [chloroplast] + 3 H+, proton [chloroplast]. ATPase (EC 3.6.3.14), encoded by ATSah_0_CG10390 and ATSah_0_CG10520 and ATSah_0_CG10720 and ATSah_0_CG10810 and ATSah_0_CG11400 and AtCg00130.
- H2O, water [chloroplast] + Adenosine 5-triphosphate [chloroplast] + 3 H+, proton [chloroplast] + 0.0328775 prot_G01576 [chloroplast] + 0.0162728 prot_G01655 [chloroplast] + 0.032 prot_G01667 [chloroplast] + 0.00463818 prot_G01715 [chloroplast] + 0.00481268 prot_G01720 [chloroplast] + 0.0149979 prot_P56759 [chloroplast] -> Adenosine 5-diphosphate [chloroplast] + Orthophosphate [chloroplast] + 4 H+, proton [thylakoidLumen]. ATPase (reversible) (EC 3.6.3.14), encoded by ATSah_0_CG10390 and ATSah_0_CG10520 and ATSah_0_CG10720 and ATSah_0_CG10810 and ATSah_0_CG11400 and AtCg00130.
- Adenosine 5-diphosphate [chloroplast] + Orthophosphate [chloroplast] + 4 H+, proton [thylakoidLumen] + 0.0328775 prot_G01576 [chloroplast] + 0.00481268 prot_G01586 [chloroplast] + 0.032 prot_G01667 [chloroplast] + 0.00463818 prot_G01715 [chloroplast] + 0.0162728 prot_G01735 [chloroplast] + 0.0149979 prot_P56759 [chloroplast] -> H2O, water [chloroplast] + Adenosine 5-triphosphate [chloroplast] + 3 H+, proton [chloroplast]. ATPase (EC 3.6.3.14), encoded by ATSah_0_CG10390 and ATSah_0_CG10440 and ATSah_0_CG10800 and ATSah_0_CG10810 and ATSah_0_CG11400 and AtCg00130.
- H2O, water [chloroplast] + Adenosine 5-triphosphate [chloroplast] + 3 H+, proton [chloroplast] + 0.0328775 prot_G01576 [chloroplast] + 0.00481268 prot_G01586 [chloroplast] + 0.032 prot_G01667 [chloroplast] + 0.00463818 prot_G01715 [chloroplast] + 0.0162728 prot_G01735 [chloroplast] + 0.0149979 prot_P56759 [chloroplast] -> Adenosine 5-diphosphate [chloroplast] + Orthophosphate [chloroplast] + 4 H+, proton [thylakoidLumen]. ATPase (reversible) (EC 3.6.3.14), encoded by ATSah_0_CG10390 and ATSah_0_CG10440 and ATSah_0_CG10800 and ATSah_0_CG10810 and ATSah_0_CG11400 and AtCg00130.
- Adenosine 5-diphosphate [chloroplast] + Orthophosphate [chloroplast] + 4 H+, proton [thylakoidLumen] + 0.0328775 prot_G01636 [chloroplast] + 0.00481268 prot_G01697 [chloroplast] + 0.0320114 prot_G01710 [chloroplast] + 0.00463818 prot_G01715 [chloroplast] + 0.0162728 prot_G01735 [chloroplast] + 0.0149979 prot_P56759 [chloroplast] -> H2O, water [chloroplast] + Adenosine 5-triphosphate [chloroplast] + 3 H+, proton [chloroplast]. ATPase (EC 3.6.3.14), encoded by ATSah_0_CG10280 and ATSah_0_CG10290 and ATSah_0_CG10440 and ATSah_0_CG11400 and ATSah_0_CG11410 and AtCg00130.
- H2O, water [chloroplast] + Adenosine 5-triphosphate [chloroplast] + 3 H+, proton [chloroplast] + 0.0328775 prot_G01636 [chloroplast] + 0.00481268 prot_G01697 [chloroplast] + 0.0320114 prot_G01710 [chloroplast] + 0.00463818 prot_G01715 [chloroplast] + 0.0162728 prot_G01735 [chloroplast] + 0.0149979 prot_P56759 [chloroplast] -> Adenosine 5-diphosphate [chloroplast] + Orthophosphate [chloroplast] + 4 H+, proton [thylakoidLumen]. ATPase (reversible) (EC 3.6.3.14), encoded by ATSah_0_CG10280 and ATSah_0_CG10290 and ATSah_0_CG10440 and ATSah_0_CG11400 and ATSah_0_CG11410 and AtCg00130.
- Adenosine 5-diphosphate [chloroplast] + Orthophosphate [chloroplast] + 4 H+, proton [thylakoidLumen] + 0.0328775 prot_G01576 [chloroplast] + 0.00481268 prot_G01586 [chloroplast] + 0.032 prot_G01667 [chloroplast] + 0.00463818 prot_G01715 [chloroplast] + 0.0162728 prot_G01727 [chloroplast] + 0.0149979 prot_P56759 [chloroplast] -> H2O, water [chloroplast] + Adenosine 5-triphosphate [chloroplast] + 3 H+, proton [chloroplast]. ATPase (EC 3.6.3.14), encoded by ATSah_0_CG10390 and ATSah_0_CG10400 and ATSah_0_CG10800 and ATSah_0_CG10810 and ATSah_0_CG11400 and AtCg00130.
- H2O, water [chloroplast] + Adenosine 5-triphosphate [chloroplast] + 3 H+, proton [chloroplast] + 0.0328775 prot_G01576 [chloroplast] + 0.00481268 prot_G01586 [chloroplast] + 0.032 prot_G01667 [chloroplast] + 0.00463818 prot_G01715 [chloroplast] + 0.0162728 prot_G01727 [chloroplast] + 0.0149979 prot_P56759 [chloroplast] -> Adenosine 5-diphosphate [chloroplast] + Orthophosphate [chloroplast] + 4 H+, proton [thylakoidLumen]. ATPase (reversible) (EC 3.6.3.14), encoded by ATSah_0_CG10390 and ATSah_0_CG10400 and ATSah_0_CG10800 and ATSah_0_CG10810 and ATSah_0_CG11400 and AtCg00130.
- Adenosine 5-diphosphate [chloroplast] + Orthophosphate [chloroplast] + 4 H+, proton [thylakoidLumen] + 0.00481268 prot_G01586 [chloroplast] + 0.0162728 prot_G01655 [chloroplast] + 0.0328775 prot_G01682 [chloroplast] + 0.00463818 prot_G01715 [chloroplast] + 0.032 prot_G01736 [chloroplast] + 0.0149979 prot_P56759 [chloroplast] -> H2O, water [chloroplast] + Adenosine 5-triphosphate [chloroplast] + 3 H+, proton [chloroplast]. ATPase (EC 3.6.3.14), encoded by ATSah_0_CG10350 and ATSah_0_CG10520 and ATSah_0_CG10730 and ATSah_0_CG10800 and ATSah_0_CG11400 and AtCg00130.
- H2O, water [chloroplast] + Adenosine 5-triphosphate [chloroplast] + 3 H+, proton [chloroplast] + 0.00481268 prot_G01586 [chloroplast] + 0.0162728 prot_G01655 [chloroplast] + 0.0328775 prot_G01682 [chloroplast] + 0.00463818 prot_G01715 [chloroplast] + 0.032 prot_G01736 [chloroplast] + 0.0149979 prot_P56759 [chloroplast] -> Adenosine 5-diphosphate [chloroplast] + Orthophosphate [chloroplast] + 4 H+, proton [thylakoidLumen]. ATPase (reversible) (EC 3.6.3.14), encoded by ATSah_0_CG10350 and ATSah_0_CG10520 and ATSah_0_CG10730 and ATSah_0_CG10800 and ATSah_0_CG11400 and AtCg00130.
- Adenosine 5-diphosphate [chloroplast] + Orthophosphate [chloroplast] + 4 H+, proton [thylakoidLumen] + 0.00481268 prot_G01586 [chloroplast] + 0.0328775 prot_G01636 [chloroplast] + 0.0162728 prot_G01655 [chloroplast] + 0.00463818 prot_G01715 [chloroplast] + 0.032 prot_G01736 [chloroplast] + 0.0149979 prot_P56759 [chloroplast] -> H2O, water [chloroplast] + Adenosine 5-triphosphate [chloroplast] + 3 H+, proton [chloroplast]. ATPase (EC 3.6.3.14), encoded by ATSah_0_CG10520 and ATSah_0_CG10730 and ATSah_0_CG10800 and ATSah_0_CG11400 and ATSah_0_CG11410 and AtCg00130.
- H2O, water [chloroplast] + Adenosine 5-triphosphate [chloroplast] + 3 H+, proton [chloroplast] + 0.00481268 prot_G01586 [chloroplast] + 0.0328775 prot_G01636 [chloroplast] + 0.0162728 prot_G01655 [chloroplast] + 0.00463818 prot_G01715 [chloroplast] + 0.032 prot_G01736 [chloroplast] + 0.0149979 prot_P56759 [chloroplast] -> Adenosine 5-diphosphate [chloroplast] + Orthophosphate [chloroplast] + 4 H+, proton [thylakoidLumen]. ATPase (reversible) (EC 3.6.3.14), encoded by ATSah_0_CG10520 and ATSah_0_CG10730 and ATSah_0_CG10800 and ATSah_0_CG11400 and ATSah_0_CG11410 and AtCg00130.